GCA_010120595.1 (dienerlab/2026_strain_course): aromatic biogenic amine degradation (bacteria)
Organism: an organism or community that the file does not name
42 reactions and 2 genes.

- H2O + NADP + 2,5-Dioxopentanoate ⇌ 2 H+ + NADPH + 2-Oxoglutarate in the cytosol. 2,5-dioxopentanoate:NADP+ 5-oxidoreductase (EC 1.2.1.26), encoded by CP038020_1_1807.
- H2O + NAD + Acetaldehyde → 2 H+ + NADH + Acetate in the cytosol. Acetaldehyde:NAD+ oxidoreductase (EC 1.2.1.5), encoded by CP038020_1_1807.
- 2 H+ + NADH + beta-Alanine ⇌ H2O + NAD + 3-Aminopropanal in the cytosol. 3-aminopropanal:NAD+ oxidoreductase (EC 1.2.1.5), encoded by CP038020_1_1807.
- H2O + NAD + D-Glyceraldehyde → 2 H+ + NADH + Glycerate in the cytosol. D-Glyceraldehyde:NAD+ oxidoreductase (EC 1.2.1.3), encoded by CP038020_1_1807.
- H2O + NADP + 4-Aminobutanal → 2 H+ + NADPH + GABA in the cytosol. 4-Aminobutyraldehyde:NAD+ oxidoreductase (EC 1.2.1.3), encoded by CP038020_1_1807.
- H2O + O2 + Tryptamine → NH3 + H2O2 + Indoleacetaldehyde in the cytosol. Tryptamine:oxygen oxidoreductase(deaminating)(flavin-containing) (EC 1.4.3.4), encoded by CP038020_1_1635.
- H2O + NAD + Indoleacetaldehyde ⇌ 2 H+ + NADH + Indoleacetate in the cytosol. Indole-3-acetaldehyde:NAD+ oxidoreductase (EC 1.2.1.3), encoded by CP038020_1_1807.
- H2O + O2 + Tyramine → NH3 + H2O2 + 4-Hydroxyphenylacetaldehyde in the cytosol. Tyramine:oxygen oxidoreductase(deaminating)(flavin-containing) (EC 1.4.3.4), encoded by CP038020_1_1635.
- H2O + NAD + 4-Hydroxyphenylacetaldehyde ⇌ 2 H+ + NADH + 4-Hydroxyphenylacetate in the cytosol. 4-Hydroxyphenylacetaldehyde:NAD+ oxidoreductase (EC 1.2.1.5), encoded by CP038020_1_1807.
- H2O + O2 + Aminoacetone → NH3 + 2-Oxopropanal + H2O2 in the cytosol. Aminoacetone:oxygen oxidoreductase(deaminating)(flavin-containing) (EC 1.4.3.4), encoded by CP038020_1_1635.
- H2O + O2 + Arterenol → NH3 + H2O2 + 3,4-Dihydroxymandelaldehyde in the cytosol. 4-[(1R)-2-Amino-1-hydroxyethyl]-1,2-benzenediol:oxygen oxidoreductase(deaminating)(flavin-containing) (EC 1.4.3.4), encoded by CP038020_1_1635.
- H2O + NAD + 3,4-Dihydroxymandelaldehyde ⇌ 2 H+ + NADH + Dihydroxymandelic acid in the cytosol. 3,4-Dihydroxymandelaldehyde:NAD+ oxidoreductase (EC 1.2.1.5), encoded by CP038020_1_1807.
- H2O + NAD + 4-Aminobutanal → 2 H+ + NADH + GABA in the cytosol. 4-aminobutanal:NAD+ 1-oxidoreductase (EC 1.2.1.3), encoded by CP038020_1_1807.
- H2O + O2 + Phenethylamine → NH3 + H2O2 + alpha-Tolualdehyde in the cytosol. Phenethylamine:oxygen oxidoreductase (deaminating) (EC 1.4.3.4), encoded by CP038020_1_1635.
- H2O + O2 + Serotonin → NH3 + H2O2 + 5-Hydroxyindoleacetaldehyde in the cytosol. 5-Hydroxytryptamine:oxygen oxidoreductase(deaminating)(flavin-containing) (EC 1.4.3.4), encoded by CP038020_1_1635.
- H2O + NAD + 5-Hydroxyindoleacetaldehyde ⇌ 2 H+ + NADH + 5-Hydroxyindoleacetate in the cytosol. 5-Hydroxyindoleacetaldehyde:NAD+ oxidoreductase (EC 1.2.1.3), encoded by CP038020_1_1807.
- H2O + O2 + L-Adrenaline → H2O2 + Methanamine + 3,4-Dihydroxymandelaldehyde in the cytosol. 4-[(1R)-1-Hydroxy-2-(methylamino)ethyl]-1,2-benzenediol:oxygen oxidoreductase(deaminating)(flavin-containing) (EC 1.4.3.4), encoded by CP038020_1_1635.
- H2O + NAD + 2-Propyn-1-al ⇌ 2 H+ + NADH + Propynoate in the cytosol. 2-Propyn-1-al:NAD+ oxidoreductase (EC 1.2.1.3), encoded by CP038020_1_1807.
- 2 H2O + NAD + Glucurone → 3 H+ + NADH + D-Glucarate in the cytosol. D-Glucuronolactone:NAD+ oxidoreductase (EC 1.2.1.3), encoded by CP038020_1_1807.
- H2O + NAD + 4-Trimethylammoniobutanal ⇌ 2 H+ + NADH + gamma-butyrobetaine in the cytosol. 4-Trimethylammoniobutanal:NAD+ 1-oxidoreductase (EC 1.2.1.3), encoded by CP038020_1_1807.
- H2O + NAD + 3-Oxo-2-methylpropanoate ⇌ 2 H+ + NADH + Methylmalonate in the cytosol. (S)-Methylmalonate semialdehyde:NAD+ oxidoreductase (EC 1.2.1.3), encoded by CP038020_1_1807.
- H2O + O2 + N-Acetylputrescine → NH3 + H2O2 + N4-Acetylaminobutanal in the cytosol. N-Acetylputrescine:oxygen oxidoreductase(deaminating)(flavin-containing) (EC 1.4.3.4), encoded by CP038020_1_1635.
- H2O + NAD + N4-Acetylaminobutanal ⇌ 2 H+ + NADH + 4-Acetamidobutanoate in the cytosol. N4-Acetylaminobutanal:NAD+ oxidoreductase (EC 1.2.1.3), encoded by CP038020_1_1807.
- H2O + NAD + Imidazole acetaldehyde ⇌ 2 H+ + NADH + 4-Imidazoleacetate in the cytosol. Imidazole acetaldehyde:NAD+ oxidoreductase (EC 1.2.1.3), encoded by CP038020_1_1807.
- H2O + O2 + Dopamine → NH3 + H2O2 + Protocatechuatealdehyde in the cytosol. 4-(2-Aminoethyl)-1,2-benzenediol:oxygen oxidoreductase(deaminating)(flavin-containing) (EC 1.4.3.4), encoded by CP038020_1_1635.
- H2O + NAD + Protocatechuatealdehyde ⇌ 2 H+ + NADH + Homoprotocatechuate in the cytosol. 3,4-Dihydroxyphenylacetaldehyde:NAD+ oxidoreductase (EC 1.2.1.5), encoded by CP038020_1_1807.
- H2O + NAD + 3alpha,7alpha-Dihydroxy-5beta-cholestan-26-al ⇌ 2 H+ + NADH + 3alpha,7alpha-Dihydroxy-5beta-cholestanate in the cytosol. 3alpha,7alpha-Dihydroxy-5beta-cholestan-26-al:NAD+ oxidoreductase (EC 1.2.1.3), encoded by CP038020_1_1807.
- H2O + O2 + 3-Methylhistamine → NH3 + H2O2 + Methylimidazoleacetaldehyde in the cytosol. N-Methylhistamine:oxygen oxidoreductase (deaminating) (copper-containing) (EC 1.4.3.4), encoded by CP038020_1_1635.
- H2O + O2 + 3-Methoxytyramine → NH3 + H2O2 + 3-Methoxy-4-hydroxyphenylacetaldehyde in the cytosol. 3-Methoxytyramine:oxygen oxidoreductase (deaminating) (copper-containing) (EC 1.4.3.4), encoded by CP038020_1_1635.
- H2O + O2 + L-Normetanephrine → NH3 + H2O2 + 3-Methoxy-4-hydroxyphenylglycolaldehyde in the cytosol. L-Normetanephrine:oxygen oxidoreductase (deaminating) (copper-containing) (EC 1.4.3.4), encoded by CP038020_1_1635.
- H2O + NAD + 3-Methoxy-4-hydroxyphenylglycolaldehyde ⇌ 2 H+ + NADH + Vanillylmandelic acid in the cytosol. 3-Methoxy-4-hydroxyphenylglycolaldehyde:NAD+ oxidoreductase (EC 1.2.1.5), encoded by CP038020_1_1807.
- H2O + O2 + L-Metanephrine → H2O2 + Methanamine + 3-Methoxy-4-hydroxyphenylglycolaldehyde in the cytosol. L-Metanephrine:oxygen oxidoreductase (deaminating) (flavin-containing) (EC 1.4.3.4), encoded by CP038020_1_1635.
- O2 + 3-Hydroxykynurenamine → NH3 + H2O2 + Quinoline-4,8-diol in the cytosol. 3-Hydroxykynurenamine:oxygen oxidoreductase(deaminating)(flavin-containing) (EC 1.4.3.4), encoded by CP038020_1_1635.
- O2 + 5-Hydroxykynurenamine → NH3 + H2O2 + Quinoline-4,6-diol in the cytosol. 5-Hydroxykynurenamine:oxygen oxidoreductase(deaminating)(flavin-containing) (EC 1.4.3.4), encoded by CP038020_1_1635.
- H2O + NAD + 2-Chloroethanal ⇌ 2 H+ + NADH + Chloroacetic acid in the cytosol. Chloroacetaldehyde:NAD+ oxidoreductase (EC 1.2.1.3), no gene assigned.
- H2O + NAD + Perillaldehyde ⇌ 2 H+ + NADH + Perillic acid in the cytosol. Aldehyde:NAD+ oxidoreductase (EC 1.2.1.3), encoded by CP038020_1_1807.
- H2O + NAD + octanal ⇌ 2 H+ + NADH + octanoate in the cytosol. 1-octanal dehydrogenase (NAD+) (EC 1.2.1.3), encoded by CP038020_1_1807.
- H2O + NAD + 1-Octanal ⇌ 2 H+ + NADH + octanoate in the cytosol. fatty aldehyde dehydrogenase (EC 1.2.1.3), encoded by CP038020_1_1807.
- H2O + O2 + Didemethylcitalopram → NH3 + H2O2 + Citalopram aldehyde in the cytosol. didemethylcitalopram:oxygen oxidoreductase(deaminating)(flavin-containing) (EC 1.4.3.4), encoded by CP038020_1_1635.
- H2O + O2 + Citalopram → H2O2 + Citalopram aldehyde + (CH3)2NH in the cytosol. Citalopram:oxygen oxidoreductase(deaminating)(flavin-containing) (EC 1.4.3.4), encoded by CP038020_1_1635.
- H2O + O2 + Demethylcitalopram → H2O2 + Methanamine + Citalopram aldehyde in the cytosol. Demethylcitalopram:oxygen oxidoreductase(deaminating)(flavin-containing) (EC 1.4.3.4), encoded by CP038020_1_1635.
- H2O + NAD + 3-Butyn-1-al ⇌ 2 H+ + NADH + 3-Butynoate in the cytosol. 3-Butyn-1-al:NAD+ oxidoreductase (EC 1.2.1.3), encoded by CP038020_1_1807.